Phenylpropanoid biosynthesis in Bacillus cereus BAG2O 3
Subsystem of AGORA2 Bacillus cereus BAG2O 3, a genome-scale metabolic model of Bacillus cereus BAG2O 3, version 2.01. It holds 4 reactions and 2 genes.

1. Coniferyl aldehyde:NADP oxidoreductase (CALDHOR)
   Coniferaldehyde + H2O + NADP+ ⇌ Ferulate + 2 H+ + NADPH  (cytosol)
   Genes: ICS_RS05420 or WP_016086098.1

2. Coniferyl aldehyde:NAD oxidoreductase (CALDOR)
   Coniferaldehyde + H2O + NAD+ ⇌ Ferulate + 2 H+ + NADH  (cytosol)
   Genes: WP_016086098.1 or ICS_RS05420

3. sinapoyl aldehyde:NADP oxidoreductase (SALDOR)
   H2O + NADP+ + Sinapaldehyde ⇌ 2 H+ + NADPH + Sinapate  (cytosol)
   Genes: ICS_RS05420 or WP_016086098.1

4. sinapoyl aldehyde:NAD oxidoreductase (SPLALDOR)
   H2O + NAD+ + Sinapaldehyde ⇌ 2 H+ + NADH + Sinapate  (cytosol)
   Genes: ICS_RS05420 or WP_016086098.1